One subsystem of akk_GCF_018847135.1 (Zhangjyfree/fast-mic-manuscript), a genome-scale metabolic model of an organism or community that the file does not name: 11 reactions and 3 genes.

reaction | equation | compartment | EC | gene rule | PMID
alpha-D-Glucose 1-phosphate 1,6-phosphomutase | Glucose-1-phosphate ⇌ D-glucose-6-phosphate | cytosol | 5.4.2.2 | NZ_CP072025_1_184 | -
D-glucose-6-phosphate aldose-ketose-isomerase | D-glucose-6-phosphate ⇌ D-fructose-6-phosphate | cytosol | 5.3.1.9 | NZ_CP072025_1_2215 | -
beta-D-Glucose 6-phosphate ketol-isomerase | beta-D-Glucose 6-phosphate ⇌ D-fructose-6-phosphate | cytosol | 5.3.1.9 | NZ_CP072025_1_2215 | -
alpha-D-Glucose 6-phosphate ketol-isomerase | D-glucose-6-phosphate ⇌ beta-D-Glucose 6-phosphate | cytosol | 5.3.1.9 | NZ_CP072025_1_2215 | -
alpha-D-glucose 1,6-phosphomutase | Glucose-1-phosphate ⇌ beta-D-Glucose 6-phosphate | cytosol | 5.4.2.2 | NZ_CP072025_1_184 | -
D-Ribose 1,5-phosphomutase | Ribose 1-phosphate ⇌ ribose-5-phosphate | cytosol | 5.4.2.2 | NZ_CP072025_1_184 | -
alpha-D-Hexose 1-phosphate 1,6-phosphomutase | alpha-D-Hexose 1-phosphate ⇌ alpha-D-Hexose 6-phosphate | cytosol | 5.4.2.2 | NZ_CP072025_1_184 | -
1,4-alpha-glucan branching enzyme (glycogen -> bglycogen) | branching glycogen → Glycogen | cytosol | 2.4.1.18 | NZ_CP072025_1_2010 | -
1,4-alpha-glucan branching enzyme | Amylose ⇌ Glycogen | cytosol | 2.4.1.18 | NZ_CP072025_1_2010 | -
D-Ribose 1,5-phosphomutase | Ribose 1-phosphate ⇌ alpha-D-Ribose 5-phosphate | cytosol | 5.4.2.2 | NZ_CP072025_1_184 | -
alpha-D-Glucose 6-phosphate ketol-isomerase | 6-O-phosphonato-alpha-D-glucopyranose ⇌ 6-O-phosphonato-beta-D-fructofuranose | cytosol | 5.3.1.9 | NZ_CP072025_1_2215 | -

Subsystem: starch biosynthesis